Oxidative Phosphorylation in an organism or community that the file does not name
Subsystem of SRR9222129.asm1 (Gibbons-Lab/2021_microbiome_course_data), a genome-scale metabolic model of an organism or community that the file does not name. It holds 14 reactions and 16 genes.
The model file names no subsystems; reactions are grouped by the subsystem or pathway that their identifiers have in BiGG, VMH, KEGG or MetaCyc, so a group may be only a fragment of its pathway.

1. ATP synthase (four protons for one ATP) (periplasm) (ATPS4rpp), EC 3.6.3.14
   ADP [cytosol] + 4 H+ [periplasm] + Phosphate [cytosol] <-> ATP [cytosol] + H2O [cytosol] + 3 H+ [cytosol]
   Genes: (k141_29_104 and k141_29_108 and k141_29_109) or (k141_29_104 and k141_29_107 and k141_29_108 and k141_29_109)
   MetaNetX MNXR96136

2. Calcium transport via ABC system (CA2abc), EC 3.6.3.8
   ATP [cytosol] + Calcium [extracellular space] + H2O [cytosol] -> ADP [cytosol] + Calcium [cytosol] + H+ [cytosol] + Phosphate [cytosol]
   Genes: k141_78_152 or k141_80_27
   Rhea 18105, 18106; MetaNetX MNXR96434

3. NADH dehydrogenase (ubiquinone-8 ) (NADH5)
   H+ + NADH + Ubiquinone-8 -> NAD+ + Ubiquinol-8  (cytosol)
   Genes: k141_44_3 or k141_72_43
   Rhea 29107, 29108; MetaNetX MNXR101872

4. NADPH Quinone Reductase (Ubiquinone-8) (NADPHQR2)
   H+ + NADPH + Ubiquinone-8 -> NADP+ + Ubiquinol-8  (cytosol)
   Genes: k141_44_3
   Rhea 29111, 29112; MetaNetX MNXR101891

5. NAD transhydrogenase (NADTRHD), EC 1.6.1.1, 1.6.1.2, 1.6.1.3
   NAD+ + NADPH -> NADH + NADP+  (cytosol)
   Genes: k141_29_167 or k141_3_149
   Rhea 11692, 11693; KEGG R00112; MetaNetX MNXR101898

6. Nitrite Reductase (NADH) (NTRIR2x), EC 1.7.1.15, 1.7.1.4
   5 H+ + 3 NADH + Nitrite -> 2 H2O + 3 NAD+ + Ammonium  (cytosol)
   Genes: k141_13_23
   Rhea 24628, 24629; KEGG R00787; MetaNetX MNXR102062

7. Quinol monooxygenase (Ubiquinol-8) (QMO2)
   2 O2 + Ubiquinol-8 -> 2 H+ + 2 Superoxide anion + Ubiquinone-8  (cytosol)
   Rhea 29175, 29176; MetaNetX MNXR103392

8. Tetrathionate Dehydrogenase Demethylmenaquinol 8 periplasm (TETDHpp2)
   2-Demethylmenaquinol 8 [cytosol] + Tetrathionate [periplasm] -> 2-Demethylmenaquinone 8 [cytosol] + 2 H+ [periplasm] + 2 Thiosulfate [periplasm]
   MetaNetX MNXR104780

9. NAD(P) transhydrogenase (THD2), EC 1.6.1.1
   2 H+ [extracellular space] + NADH [cytosol] + NADP+ [cytosol] -> 2 H+ [cytosol] + NAD+ [cytosol] + NADPH [cytosol]
   Genes: k141_3_323
   MetaNetX MNXR104805

10. NAD(P) transhydrogenase (periplasm) (THD2pp), EC 1.6.1.1
   2 H+ [periplasm] + NADH [cytosol] + NADP+ [cytosol] -> 2 H+ [cytosol] + NAD+ [cytosol] + NADPH [cytosol]
   Genes: k141_29_167
   MetaNetX MNXR104805

11. Thioredoxin reductase (NADPH) (TRDR), EC 1.6.4.5, 1.8.1.9
   H+ + NADPH + Oxidized thioredoxin -> NADP+ + Reduced thioredoxin  (cytosol)
   Genes: k141_29_27 or k141_3_103 or k141_3_323 or k141_77_48 or (k141_29_27 and k141_77_48) or (k141_3_103 and k141_77_48)
   KEGG R02016; MetaNetX MNXR104766

12. Cytochrome oxidase bd (menaquinol-8: 2 protons) (periplasm) (CYTBD2pp)
   2 H+ [cytosol] + Menaquinol 8 [cytosol] + 0.5 O2 [cytosol] -> H2O [cytosol] + 2 H+ [periplasm] + Menaquinone 8 [cytosol]
   Genes: k141_74_75
   MetaNetX MNXR97032

13. NADH dehydrogenase (menaquinone-8 & 0 protons) (NADH10)
   H+ + Menaquinone 8 + NADH -> Menaquinol 8 + NAD+  (cytosol)
   Genes: k141_72_43
   Rhea 29243, 29244; MetaNetX MNXR101863

14. NADPH Quinone Reductase (Menaquinone-8) (NADPHQR3)
   H+ + Menaquinone 8 + NADPH -> Menaquinol 8 + NADP+  (cytosol)
   Genes: k141_3_323
   Rhea 29115, 29116; MetaNetX MNXR101892

Genes: k141_29_104, k141_29_108, k141_29_109, k141_29_107, k141_78_152, k141_80_27, k141_74_75, k141_72_43, k141_44_3, k141_3_323, k141_29_167, k141_3_149, k141_13_23, k141_29_27, k141_3_103, k141_77_48